# Tyrosine metabolism - Bacillus licheniformis DSM 13 = ATCC 14580
KEGG pathway bld00350
Organism: Bacillus licheniformis DSM 13 = ATCC 14580 (Prokaryotes > Bacteria > Bacilli > Bacillus)
Genes are placed on KEGG's reference pathway by orthology. The organism may not use every step.
Class: Metabolism > Amino acid metabolism

[Reactions]
* L-Tyrosine <=> 3-(4-Hydroxyphenyl)pyruvate. L-Tyrosine + 2-Oxoglutarate <=> 3-(4-Hydroxyphenyl)pyruvate + L-Glutamate (R00734, EC 2.6.1.1, 2.6.1.9). Catalysed by aspartate aminotransferase: aspB (BLi02372); histidinol-phosphate aminotransferase: hisC (BLi02397).
* 3,4-Dihydroxyphenylacetate <=> 2-Hydroxy-5-carboxymethylmuconate semialdehyde. 3,4-Dihydroxyphenylacetate + Oxygen <=> 2-Hydroxy-5-carboxymethylmuconate semialdehyde (R03303, EC 1.13.11.15). Catalysed by 3,4-dihydroxyphenylacetate 2,3-dioxygenase: BLi03991.
* Succinate semialdehyde => Succinate. Succinate semialdehyde + NAD+ + H2O <=> Succinate + NADH + H+ (R00713, EC 1.2.1.16). Catalysed by succinate-semialdehyde dehydrogenase / glutarate-semialdehyde dehydrogenase: gabD (BLi00476).
* Succinate semialdehyde => Succinate. Succinate semialdehyde + NADP+ + H2O <=> Succinate + NADPH + H+ (R00714, EC 1.2.1.16, 1.2.1.79). Catalysed by succinate-semialdehyde dehydrogenase / glutarate-semialdehyde dehydrogenase: gabD.
* 3,4-Dihydroxyphenylethyleneglycol <=> 3,4-Dihydroxymandelaldehyde. 3,4-Dihydroxyphenylethyleneglycol + NAD+ <=> 3,4-Dihydroxymandelaldehyde + NADH + H+ (R04880, EC 1.1.1.1). Catalysed by S-(hydroxymethyl)glutathione dehydrogenase / alcohol dehydrogenase: adhB (BLi03831); acetaldehyde dehydrogenase / alcohol dehydrogenase: BLi04290.
